One subsystem of . (ModelSEED/MicrobiomeNotebooks), a genome-scale metabolic model of [Clostridium] hylemonae DSM 15053: 11 reactions and 12 genes.
The model file names no subsystems; reactions are grouped by the subsystem or pathway that their identifiers have in BiGG, VMH, KEGG or MetaCyc, so a group may be only a fragment of its pathway.

1. 5-Amino-2-oxopentanoate:2-oxoglutarate aminotransferase, EC 2.6.1.9
   2-Oxoglutarate + L-histidinol-phosphate ⇌ L-Glutamate + imidazole acetol-phosphate  (cytosol)
   Genes: CNBDFB_04840

2. 1-(5-phospho-D-ribosyl)-ATP:diphosphate phospho-alpha-D-ribosyl-transferase, EC 2.4.2.17
   ATP + PRPP → PPi + H+ + Phosphoribosyl-ATP  (cytosol)
   Genes: CNBDFB_08790 or CNBDFB_08795 or CNBDFB_08790

3. Phosphoribosyl-ATP pyrophosphohydrolase, EC 3.6.1.31
   H2O + Phosphoribosyl-ATP → PPi + 2 H+ + Phosphoribosyl-AMP  (cytosol)
   Genes: CNBDFB_08775

4. 1-(5-phospho-D-ribosyl)-AMP 1,6-hydrolase, EC 3.5.4.19
   H2O + Phosphoribosyl-AMP ⇌ phosphoribosylformiminoaicar-phosphate  (cytosol)
   Genes: CNBDFB_08775

5. N-(5'-Phospho-D-ribosylformimino)-5-amino-1- (5''-phospho-D-ribosyl)-4-imidazolecarboxamide ketol-isomerase, EC 5.3.1.16
   H+ + phosphoribosylformiminoaicar-phosphate ⇌ phosphoribulosylformimino-AICAR-phosphate  (cytosol)
   Genes: CNBDFB_11695

6. Imidazole-glycerol-3-phosphate synthase, EC 2.4.2.-, 4.1.3.-, 4.3.2.10
   L-Glutamine + phosphoribulosylformimino-AICAR-phosphate → L-Glutamate + 2 H+ + D-erythro-imidazol-glycerol-phosphate + AICAR  (cytosol)
   Genes: CNBDFB_04210 and CNBDFB_04215 and CNBDFB_04215

7. D-erythro-1-(Imidazol-4-yl)glycerol 3-phosphate hydro-lyase, EC 4.2.1.19
   D-erythro-imidazol-glycerol-phosphate → H2O + imidazole acetol-phosphate  (cytosol)
   Genes: CNBDFB_08780

8. L-Histidinol-phosphate phosphohydrolase, EC 3.1.3.15
   H2O + L-histidinol-phosphate → Phosphate + L-Histidinol  (cytosol)
   Genes: CNBDFB_07860

9. L-Histidinol:NAD+ oxidoreductase, EC 1.1.1.23
   NAD + L-Histidinol ⇌ NADH + H+ + L-Histidinal  (cytosol)
   Genes: CNBDFB_08785

10. L-Histidinal:NAD+ oxidoreductase, EC 1.1.1.23
   H2O + NAD + L-Histidinal → NADH + 2 H+ + L-Histidine  (cytosol)
   Genes: CNBDFB_08785

11. Imidazole acetaldehyde:NAD+ oxidoreductase, EC 1.2.1.3
   H2O + NAD + Imidazole acetaldehyde → NADH + 2 H+ + 4-Imidazoleacetate  (cytosol)
   Genes: CNBDFB_06145 or CNBDFB_12945

Genes: CNBDFB_04840, CNBDFB_08790, CNBDFB_08795, CNBDFB_07860, CNBDFB_08785, CNBDFB_08775, CNBDFB_11695, CNBDFB_04210, CNBDFB_04215, CNBDFB_06145, CNBDFB_12945, CNBDFB_08780

Subsystem: Histidine metabolism